# Metabolic pathways - Rhodococcus sp. B7740 (part 4 of 9)
KEGG pathway rhb01100
Organism: Rhodococcus sp. B7740 (Prokaryotes > Bacteria > Actinomycetota > Rhodococcus)
Derived from the reference map by orthology, which does not show that the pathway is active here.

[C10-C20 isoprenoid biosynthesis, bacteria (module M00364, complete in this genome)]
2) Geranyl diphosphate + Isopentenyl diphosphate <=> trans,trans-Farnesyl diphosphate. Geranyl diphosphate + Isopentenyl diphosphate <=> Diphosphate + trans,trans-Farnesyl diphosphate (R02003, EC 2.5.1.10). Catalysed by geranylgeranyl diphosphate synthase, type I: NY08_684.
3) trans,trans-Farnesyl diphosphate + Isopentenyl diphosphate <=> Geranylgeranyl diphosphate. trans,trans-Farnesyl diphosphate + Isopentenyl diphosphate <=> Diphosphate + Geranylgeranyl diphosphate (R02061, EC 2.5.1.29). Catalysed by geranylgeranyl diphosphate synthase, type I: NY08_684.

[Proline biosynthesis, glutamate => proline (module M00015, complete in this genome)]
1) L-Glutamate <=> L-Glutamyl 5-phosphate. ATP + L-Glutamate <=> ADP + L-Glutamyl 5-phosphate (R00239, EC 2.7.2.11). Catalysed by glutamate 5-kinase: NY08_414.
2) L-Glutamyl 5-phosphate <=> L-Glutamate 5-semialdehyde. L-Glutamate 5-semialdehyde + Orthophosphate + NADP+ <=> L-Glutamyl 5-phosphate + NADPH + H+ (R03313, EC 1.2.1.41). Catalysed by glutamate-5-semialdehyde dehydrogenase: NY08_434.
3) L-Glutamate 5-semialdehyde <=> (S)-1-Pyrroline-5-carboxylate. L-Glutamate 5-semialdehyde <=> (S)-1-Pyrroline-5-carboxylate + H2O (R03314). Non-enzymatic.
4) (S)-1-Pyrroline-5-carboxylate <=> L-Proline. L-Proline + NADP+ <=> (S)-1-Pyrroline-5-carboxylate + NADPH + H+ (R01251, EC 1.5.1.2). Catalysed by pyrroline-5-carboxylate reductase: NY08_4739.

[Acylglycerol degradation (module M00098, complete in this genome)]
1) Triacylglycerol <=> 1,2-Diacyl-sn-glycerol. Triacylglycerol + H2O <=> 1,2-Diacyl-sn-glycerol + Fatty acid (R02250, EC 3.1.1.3). Catalysed by triacylglycerol lipase: NY08_3162, NY08_4308.
2) 1,2-Diacyl-sn-glycerol <=> 1-Acylglycerol. 1,2-Diacyl-sn-glycerol + H2O <=> 1-Acylglycerol + Fatty acid (R02687, EC 3.1.1.3). Catalysed by triacylglycerol lipase: NY08_3162, NY08_4308.
3) 1-Acylglycerol <=> Glycerol. 1-Acylglycerol + H2O <=> Glycerol + Fatty acid (R01351, EC 3.1.1.23). Catalysed by acylglycerol lipase: NY08_3435.

[Propanoyl-CoA metabolism, propanoyl-CoA => succinyl-CoA (module M00741, complete in this genome)]
1) Propanoyl-CoA <=> (S)-Methylmalonyl-CoA. ATP + Propanoyl-CoA + HCO3- <=> ADP + Orthophosphate + (S)-Methylmalonyl-CoA (R01859, EC 6.4.1.3). Catalysed by acetyl-CoA/propionyl-CoA/long-chain acyl-CoA carboxylase, biotin carboxylase, biotin carboxyl carrier protein: NY08_1715, NY08_2045; acetyl-CoA/propionyl-CoA carboxylase carboxyl transferase subunit: NY08_583; propionyl-CoA/long-chain acyl-CoA carboxylase carboxyl transferase subunit: NY08_1700, NY08_2047.
2) (S)-Methylmalonyl-CoA <=> (R)-Methylmalonyl-CoA. (R)-Methylmalonyl-CoA <=> (S)-Methylmalonyl-CoA (R02765, EC 5.1.99.1). Catalysed by methylmalonyl-CoA/ethylmalonyl-CoA epimerase: NY08_275.
3) (R)-Methylmalonyl-CoA <=> Succinyl-CoA (R00833, EC 5.4.99.2). Catalysed by methylmalonyl-CoA mutase: NY08_1056, NY08_1057.

[Phosphatidylethanolamine (PE) biosynthesis, PA => PS => PE (module M00093, complete in this genome)]
1) Phosphatidate <=> CDP-diacylglycerol. CTP + Phosphatidate <=> Diphosphate + CDP-diacylglycerol (R01799, EC 2.7.7.41). Catalysed by phosphatidate cytidylyltransferase: NY08_1428.
2) CDP-diacylglycerol <=> Phosphatidylserine. CDP-diacylglycerol + L-Serine <=> CMP + Phosphatidylserine (R01800, EC 2.7.8.8). Catalysed by CDP-diacylglycerol---serine O-phosphatidyltransferase: NY08_4586.
3) Phosphatidylserine <=> Phosphatidylethanolamine. Phosphatidylserine <=> Phosphatidylethanolamine + CO2 (R02055, EC 4.1.1.65). Catalysed by phosphatidylserine decarboxylase: NY08_4587, NY08_4840.

[Arginine biosynthesis, ornithine => arginine (module M00844, complete in this genome)]
1) Carbamoyl phosphate + L-Ornithine <=> L-Citrulline. Carbamoyl phosphate + L-Ornithine <=> Orthophosphate + L-Citrulline (R01398, EC 2.1.3.3). Catalysed by ornithine carbamoyltransferase: NY08_832.
2) L-Citrulline + L-Aspartate <=> N-(L-Arginino)succinate. ATP + L-Citrulline + L-Aspartate <=> AMP + Diphosphate + N-(L-Arginino)succinate (R01954, EC 6.3.4.5). Catalysed by argininosuccinate synthase: NY08_4614, NY08_834.
3) N-(L-Arginino)succinate <=> L-Arginine + Fumarate. N-(L-Arginino)succinate <=> Fumarate + L-Arginine (R01086, EC 4.3.2.1). Catalysed by argininosuccinate lyase: NY08_835.

[GDP-Man biosynthesis, Fru-6P => GDP-Man (module M01000, complete in this genome)]
1) D-Fructose 6-phosphate <=> D-Mannose 6-phosphate. D-Mannose 6-phosphate <=> D-Fructose 6-phosphate (R00772, EC 5.3.1.8). Catalysed by mannose-6-phosphate isomerase: NY08_1677.
2) D-Mannose 6-phosphate <=> D-Mannose 1-phosphate (R01818, EC 5.4.2.8). Catalysed by phosphomannomutase: NY08_1679, NY08_1756.
3) D-Mannose 1-phosphate <=> GDP-mannose. GTP + D-Mannose 1-phosphate <=> Diphosphate + GDP-mannose (R00885, EC 2.7.7.13). Catalysed by mannose-1-phosphate guanylyltransferase: NY08_1686.

[Cysteine biosynthesis, serine => cysteine (module M00021, complete in this genome)]
1) L-Serine <=> O-Acetyl-L-serine. L-Serine + Acetyl-CoA <=> O-Acetyl-L-serine + CoA (R00586, EC 2.3.1.30). Catalysed by serine O-acetyltransferase: NY08_3042.
2) O-Acetyl-L-serine + Hydrogen sulfide <=> L-Cysteine. O-Acetyl-L-serine + Hydrogen sulfide <=> L-Cysteine + Acetate (R00897, EC 2.5.1.47). Catalysed by cysteine synthase: NY08_4784.

[Phosphate acetyltransferase-acetate kinase pathway, acetyl-CoA => acetate (module M00579, complete in this genome)]
1) Acetyl-CoA <=> Acetyl phosphate. Acetyl-CoA + Orthophosphate <=> CoA + Acetyl phosphate (R00230, EC 2.3.1.8). Catalysed by phosphate acetyltransferase: NY08_4551.
2) Acetyl phosphate <=> Acetate. ATP + Acetate <=> ADP + Acetyl phosphate (R00315, EC 2.7.2.1). Catalysed by acetate kinase: NY08_4552.

[Proline degradation, proline => glutamate (module M00970, complete in this genome)]
1) L-Proline <=> (S)-1-Pyrroline-5-carboxylate. L-Proline + Quinone <=> (S)-1-Pyrroline-5-carboxylate + Hydroquinone (R01253, EC 1.5.5.2). Catalysed by proline dehydrogenase: NY08_2718.
2) (S)-1-Pyrroline-5-carboxylate <=> L-Glutamate 5-semialdehyde. L-Glutamate 5-semialdehyde <=> (S)-1-Pyrroline-5-carboxylate + H2O (R03314). Non-enzymatic.
3) L-Glutamate 5-semialdehyde <=> L-Glutamate. L-Glutamate 5-semialdehyde + NADP+ + H2O <=> L-Glutamate + NADPH + H+ (R13148, EC 1.2.1.88). Catalysed by 1-pyrroline-5-carboxylate dehydrogenase: NY08_2717.

[GDP-L-Fuc biosynthesis, GDP-Man => GDP-L-Fuc (module M01016, complete in this genome)]
1) GDP-mannose <=> GDP-4-dehydro-6-deoxy-D-mannose. GDP-mannose <=> GDP-4-dehydro-6-deoxy-D-mannose + H2O (R00888, EC 4.2.1.47). Catalysed by GDPmannose 4,6-dehydratase: NY08_3058, NY08_3074, NY08_3075.
2) GDP-4-dehydro-6-deoxy-D-mannose <=> GDP-L-fucose. GDP-L-fucose + NADP+ <=> GDP-4-dehydro-6-deoxy-D-mannose + NADPH + H+ (R05692, EC 1.1.1.271). Catalysed by GDP-L-fucose synthase: NY08_3057.

[Meromycolic acid biosynthesis, initiation and elongation FAS II (KasA and KasB) (module M00886, partly present)]
1) Acetyl-CoA <=> Malonyl-CoA. Reaction R00742 (NY08_1652, NY08_1715, NY08_2045, NY08_583), as in step 1 of module M00885.
2) Malonyl-CoA + Acyl-carrier protein <=> Malonyl-[acyl-carrier protein]. Reaction R01626 (NY08_3247, NY08_586, NY08_300), as in step 2 of module M00885.
3) Long-chain acyl-CoA + Malonyl-[acyl-carrier protein] => Long-chain 3-oxoacyl-[acyl-carrier protein]. Reaction R13257 (NY08_3715), as in step 3 of module M00885.
4) From the product of step 2: Long-chain acyl-[acyl-carrier protein] + Malonyl-[acyl-carrier protein] => Long-chain 3-oxoacyl-[acyl-carrier protein]. Reaction R13258 (NY08_584), as in step 4 of module M00885.
5) Long-chain 3-oxoacyl-[acyl-carrier protein] => Long-chain (3R)-3-hydroxyacyl-[acyl-carrier protein]. Reaction R13259 (NY08_1067), as in step 5 of module M00885.
6) Long-chain (3R)-3-hydroxyacyl-[acyl-carrier protein] => Long-chain trans-2-enoyl-[acyl-carrier protein]. Reaction R13260 (NY08_4830, NY08_4831, NY08_3148), as in step 6 of module M00885.
7) Long-chain trans-2-enoyl-[acyl-carrier protein] => Long-chain acyl-[acyl-carrier protein]. Reaction R13261 (NY08_1066), as in step 7 of module M00885.
8) From the product of step 2: Very-long-chain acyl-[acyl-carrier protein] + Malonyl-[acyl-carrier protein] => Very-long-chain 3-oxoacyl-[acyl-carrier protein]. Reaction R13262 (NY08_584), as in step 8 of module M00885.
9) Very-long-chain 3-oxoacyl-[acyl-carrier protein] => Very-long-chain (3R)-3-hydroxyacyl-[acyl-carrier protein]. Reaction R13263 (NY08_1067), as in step 9 of module M00885.
10) Very-long-chain (3R)-3-hydroxyacyl-[acyl-carrier protein] => Very-long-chain trans-2-enoyl-[acyl-carrier protein]. Reaction R13264 (NY08_4830, NY08_4831, NY08_3148), as in step 10 of module M00885.
11) Very-long-chain trans-2-enoyl-[acyl-carrier protein] => Very-long-chain acyl-[acyl-carrier protein]. Reaction R13265 (NY08_1066), as in step 11 of module M00885.
12) From the product of step 2: Ultra-long-chain mono-unsaturated acyl-[acyl-carrier protein] + Malonyl-[acyl-carrier protein] <=> Ultra-long-chain mono-unsaturated 3-oxo-fatty acyl-[acyl-carrier protein]. Reaction R13266 (NY08_584), as in step 12 of module M00885.
13) Ultra-long-chain mono-unsaturated 3-oxo-fatty acyl-[acyl-carrier protein] <=> Ultra-long-chain mono-unsaturated (3R)-3-hydroxyacyl-[acyl-carrier protein]. Reaction R13267 (NY08_1067), as in step 13 of module M00885.
14) Ultra-long-chain mono-unsaturated (3R)-3-hydroxyacyl-[acyl-carrier protein] <=> Ultra-long-chain mono-unsaturated trans-2-enoyl-[acyl-carrier protein]. Reaction R13268 (NY08_4830, NY08_4831, NY08_3148), as in step 14 of module M00885.
15) Ultra-long-chain mono-unsaturated trans-2-enoyl-[acyl-carrier protein] <=> Ultra-long-chain mono-unsaturated acyl-[acyl-carrier protein]. Reaction R13269 (NY08_1066), as in step 15 of module M00885.
16) From the product of step 2: Ultra-long-chain di-unsaturated acyl-[acyl-carrier protein] + Malonyl-[acyl-carrier protein] <=> Ultra-long-chain di-unsaturated 3-oxo-fatty acyl-[acyl-carrier protein]. Reaction R13270. No gene is listed for this step.
17) Ultra-long-chain di-unsaturated 3-oxo-fatty acyl-[acyl-carrier protein] <=> Ultra-long-chain di-unsaturated (3R)-3-hydroxyacyl-[acyl-carrier protein]. Ultra-long-chain di-unsaturated (3R)-3-hydroxyacyl-[acyl-carrier protein] + NADP+ <=> Ultra-long-chain di-unsaturated 3-oxo-fatty acyl-[acyl-carrier protein] + NADPH + H+ (R13271, EC 1.1.1.-). Catalysed by meromycolic acid 3-oxoacyl-[acyl-carrier protein] reductase: NY08_1067.
18) Ultra-long-chain di-unsaturated (3R)-3-hydroxyacyl-[acyl-carrier protein] <=> Ultra-long-chain di-unsaturated trans-2-enoyl-[acyl-carrier protein]. Ultra-long-chain di-unsaturated (3R)-3-hydroxyacyl-[acyl-carrier protein] <=> Ultra-long-chain di-unsaturated trans-2-enoyl-[acyl-carrier protein] + H2O (R13272, EC 4.2.1.-). Catalysed by meromycolic acid (3R)-3-hydroxyacyl-[acyl-carrier protein] dehydratase HadB: NY08_4831.
19) Ultra-long-chain di-unsaturated trans-2-enoyl-[acyl-carrier protein] <=> Ultra-long-chain di-unsaturated acyl-[acyl-carrier protein]. Ultra-long-chain di-unsaturated acyl-[acyl-carrier protein] + NAD+ <=> Ultra-long-chain di-unsaturated trans-2-enoyl-[acyl-carrier protein] + NADH + H+ (R13273, EC 1.3.1.118). Catalysed by meromycolic acid enoyl-[acyl-carrier protein] reductase: NY08_1066.

[Heme biosynthesis, plants and bacteria, glutamate => heme (module M00121, partly present)]
1) L-Glutamate <=> L-Glutamyl-tRNA(Glu). tRNA(Glu) + L-Glutamate + ATP <=> L-Glutamyl-tRNA(Glu) + Diphosphate + AMP (R05578, EC 6.1.1.17). Catalysed by glutamyl-tRNA synthetase: NY08_1496, NY08_4143.
2) L-Glutamyl-tRNA(Glu) <=> (S)-4-Amino-5-oxopentanoate. Reaction R04109 (NY08_4748), as in step 1 of module M00926.
3) (S)-4-Amino-5-oxopentanoate <=> 5-Aminolevulinate. Reaction R02272 (NY08_4772), as in step 2 of module M00926.
4) 5-Aminolevulinate <=> Porphobilinogen. Reaction R00036 (NY08_4752), as in step 3 of module M00926.
5) Porphobilinogen <=> Hydroxymethylbilane. Reaction R00084 (NY08_4749), as in step 4 of module M00926.
6) Hydroxymethylbilane <=> Uroporphyrinogen III. Reaction R03165 (NY08_1626, NY08_2504, NY08_4751), as in step 5 of module M00926.
7) Uroporphyrinogen III <=> Coproporphyrinogen III. Reaction R03197 (NY08_1201), as in step 6 of module M00926.
8) Coproporphyrinogen III <=> Protoporphyrinogen IX. Reaction R03220 or R06895. No gene is listed for this step.
9) Protoporphyrinogen IX <=> Protoporphyrin. Protoporphyrinogen IX + 3 Oxygen <=> Protoporphyrin + 3 Hydrogen peroxide (R03222, EC 1.3.3.4). Catalysed by protoporphyrinogen/coproporphyrinogen III oxidase: NY08_1200. Alternatively: Protoporphyrinogen IX + 3 Quinone <=> Protoporphyrin + 3 Hydroquinone (R09489, EC 1.3.5.3). Catalysed by menaquinone-dependent protoporphyrinogen oxidase: NY08_2933, NY08_2936.
10) Protoporphyrin <=> Heme. Protoporphyrin + Fe2+ <=> Heme + 2 H+ (R00310, EC 4.98.1.1). Catalysed by protoporphyrin/coproporphyrin ferrochelatase: NY08_1065.

[Cobalamin biosynthesis, aerobic, uroporphyrinogen III => precorrin 2 => cobyrinate a,c-diamide (module M00925, partly present)]
1) Uroporphyrinogen III <=> Precorrin 2. Reaction R03194 (NY08_1396, NY08_4751), as in step 6 of module M00846.
2) Precorrin 2 <=> Precorrin 3A. S-Adenosyl-L-methionine + Precorrin 2 <=> S-Adenosyl-L-homocysteine + Precorrin 3A + H+ (R03948, EC 2.1.1.130). Catalysed by precorrin-2 C20-methyltransferase / precorrin-3B C17-methyltransferase: NY08_992.
3) Precorrin 3A <=> Precorrin 3B. Precorrin 3A + Oxygen + NADH + H+ <=> Precorrin 3B + NAD+ + H2O (R05217, EC 1.14.13.83). Catalysed by precorrin-3B synthase: NY08_990.
4) Precorrin 3B <=> Precorrin 4. S-Adenosyl-L-methionine + Precorrin 3B <=> S-Adenosyl-L-homocysteine + Precorrin 4 (R05180, EC 2.1.1.131). Catalysed by precorrin-2 C20-methyltransferase / precorrin-3B C17-methyltransferase: NY08_992.
5) Precorrin 4 <=> Precorrin 5. Reaction R05181. No gene is listed for this step.
6) Precorrin 5 <=> Precorrin 6X. Precorrin 6X + Acetate + S-Adenosyl-L-homocysteine <=> Precorrin 5 + S-Adenosyl-L-methionine + H2O (R05219, EC 2.1.1.152). Catalysed by precorrin-6A synthase: NY08_3904.
7) Precorrin 6X <=> Precorrin 6Y. Precorrin 6Y + NADP+ <=> Precorrin 6X + NADPH + H+ (R05150, EC 1.3.1.54). Catalysed by precorrin-6A/cobalt-precorrin-6A reductase: NY08_993.
8) Precorrin 6Y <=> Precorrin 8X. 2 S-Adenosyl-L-methionine + Precorrin 6Y <=> 2 S-Adenosyl-L-homocysteine + Precorrin 8X + CO2 (R05149, EC 2.1.1.132). Catalysed by precorrin-6B C5,15-methyltransferase / cobalt-precorrin-6B C5,C15-methyltransferase: NY08_994.
9) Precorrin 8X <=> Hydrogenobyrinate (R05177, EC 5.4.99.61). Catalysed by precorrin-8X/cobalt-precorrin-8 methylmutase: NY08_991.
10) Hydrogenobyrinate <=> Hydrogenobyrinate a,c diamide. Hydrogenobyrinate + 2 L-Glutamine + 2 ATP + 2 H2O <=> Hydrogenobyrinate a,c diamide + 2 Orthophosphate + 2 L-Glutamate + 2 ADP (R05224, EC 6.3.5.9). Catalysed by cobyrinic acid a,c-diamide synthase: NY08_1401.
11) Hydrogenobyrinate a,c diamide <=> Cob(II)yrinate a,c diamide. Hydrogenobyrinate a,c diamide + Cobalt ion + ATP + H2O <=> Cob(II)yrinate a,c diamide + Orthophosphate + ADP + H+ (R05227, EC 6.6.1.2). Catalysed by cobaltochelatase CobN: NY08_989.

[Methionine biosynthesis, aspartate => homoserine => methionine (module M00017, partly present)]
1) L-Aspartate <=> 4-Phospho-L-aspartate. Reaction R00480 (NY08_4228), as in step 1 of module M00016.
2) 4-Phospho-L-aspartate <=> L-Aspartate 4-semialdehyde. Reaction R02291 (NY08_4229), as in step 2 of module M00016.
3) L-Aspartate 4-semialdehyde <=> L-Homoserine. Reaction R01773 (NY08_244), as in step 3 of module M00018. Alternatively: Reaction R01775 (NY08_244), as in step 3 of module M00018.
4) L-Homoserine <=> O-Succinyl-L-homoserine. Succinyl-CoA + L-Homoserine <=> CoA + O-Succinyl-L-homoserine (R01777, EC 2.3.1.46). Catalysed by homoserine O-acetyltransferase/O-succinyltransferase: NY08_1799.
5) O-Succinyl-L-homoserine <=> L-Cystathionine. O-Succinyl-L-homoserine + L-Cysteine <=> L-Cystathionine + Succinate (R03260, EC 2.5.1.48). Catalysed by cystathionine gamma-synthase: NY08_1976.
6) From the product of step 3: L-Homoserine <=> O-Phospho-L-homoserine. Reaction R01771 (NY08_246), as in step 4 of module M00018.
7) O-Phospho-L-homoserine <=> L-Cystathionine. Reaction R13363. No gene is listed for this step.
8) L-Cystathionine <=> L-Homocysteine. Reaction R01286. No gene is listed for this step.
9) L-Homocysteine <=> L-Methionine. 5-Methyltetrahydrofolate + L-Homocysteine <=> Tetrahydrofolate + L-Methionine (R00946, EC 2.1.1.13). Catalysed by 5-methyltetrahydrofolate--homocysteine methyltransferase: NY08_1021. Alternatively: 5-Methyltetrahydropteroyltri-L-glutamate + L-Homocysteine <=> Tetrahydropteroyltri-L-glutamate + L-Methionine (R04405, EC 2.1.1.14). Catalysed by 5-methyltetrahydropteroyltriglutamate--homocysteine methyltransferase: NY08_2584.

[Reductive citrate cycle (Arnon-Buchanan cycle) (module M00173, partly present)]
1) Acetyl-CoA <=> Pyruvate. Reaction R01196 or R10866. No gene is listed for this step.
2) Pyruvate <=> Phosphoenolpyruvate. Reaction R00199 or R00206. No gene is listed for this step.
3) Phosphoenolpyruvate <=> Oxaloacetate. Orthophosphate + Oxaloacetate <=> H2O + Phosphoenolpyruvate + CO2 (R00345, EC 4.1.1.31). Catalysed by phosphoenolpyruvate carboxylase: NY08_1103.
* Alternative to steps 2-3: Pyruvate <=> Oxaloacetate. ATP + Pyruvate + HCO3- <=> ADP + Orthophosphate + Oxaloacetate (R00344, EC 6.4.1.1). Catalysed by pyruvate carboxylase: NY08_1474.
4) Oxaloacetate <=> (S)-Malate. Reaction R00342 (NY08_2253), as in step 10 of module M00009.
5) (S)-Malate <=> Fumarate. Reaction R01082 (NY08_4958), as in step 9 of module M00009.
6) Fumarate <=> Succinate. Reaction R02164 (NY08_1775, NY08_1776, NY08_1773, NY08_1774), as in step 8 of module M00009.
7) Succinate <=> Succinyl-CoA. Reaction R00405 (NY08_2422, NY08_2423), as in step 7 of module M00009.
8) Succinyl-CoA <=> 2-Oxoglutarate. Reaction R01197. No gene is listed for this step.
9) 2-Oxoglutarate <=> Isocitrate. Reaction R00267 (NY08_5212), as in step 3 of module M00009.
10) Isocitrate <=> cis-Aconitate. Reaction R01900 (NY08_1074), as in step 2 of module M00009.
11) cis-Aconitate <=> Citrate. Reaction R01325 (NY08_1074), as in step 2 of module M00009.
12) Citrate <=> (3S)-Citryl-CoA. Reaction R01322. No gene is listed for this step.
13) (3S)-Citryl-CoA <=> Oxaloacetate + Acetyl-CoA. Reaction R00354. No gene is listed for this step.

[Phenylacetate degradation, phenylaxetate => acetyl-CoA/succinyl-CoA (module M00878, partly present)]
1) Phenylacetic acid <=> Phenylacetyl-CoA. ATP + Phenylacetic acid + CoA <=> AMP + Diphosphate + Phenylacetyl-CoA (R02539, EC 6.2.1.30). Catalysed by phenylacetate-CoA ligase: NY08_4054.
2) Phenylacetyl-CoA <=> 2-(1,2-Epoxy-1,2-dihydrophenyl)acetyl-CoA. Phenylacetyl-CoA + Oxygen + NADPH + H+ <=> 2-(1,2-Epoxy-1,2-dihydrophenyl)acetyl-CoA + H2O + NADP+ (R09838, EC 1.14.13.149). Catalysed by ring-1,2-phenylacetyl-CoA epoxidase subunit PaaA: NY08_4059; ring-1,2-phenylacetyl-CoA epoxidase subunit PaaB: NY08_4058; ring-1,2-phenylacetyl-CoA epoxidase subunit PaaC: NY08_4057; ring-1,2-phenylacetyl-CoA epoxidase subunit PaaD: NY08_4056; ring-1,2-phenylacetyl-CoA epoxidase subunit PaaE: NY08_4055.
3) 2-(1,2-Epoxy-1,2-dihydrophenyl)acetyl-CoA <=> 2-Oxepin-2(3H)-ylideneacetyl-CoA (R09837, EC 5.3.3.18). Catalysed by 2-(1,2-epoxy-1,2-dihydrophenyl)acetyl-CoA isomerase: NY08_1478, NY08_2278, NY08_4060.
4) 2-Oxepin-2(3H)-ylideneacetyl-CoA <=> 3-Oxo-5,6-dehydrosuberyl-CoA semialdehyde. 2-Oxepin-2(3H)-ylideneacetyl-CoA + H2O <=> 3-Oxo-5,6-dehydrosuberyl-CoA semialdehyde (R09836, EC 3.3.2.12). Catalysed by oxepin-CoA hydrolase / 3-oxo-5,6-dehydrosuberyl-CoA semialdehyde dehydrogenase: NY08_4066.
5) 3-Oxo-5,6-dehydrosuberyl-CoA semialdehyde <=> 3-Oxo-5,6-dehydrosuberyl-CoA. 3-Oxo-5,6-dehydrosuberyl-CoA semialdehyde + NADP+ + H2O <=> 3-Oxo-5,6-dehydrosuberyl-CoA + NADPH + H+ (R09820, EC 1.2.1.91). Catalysed by oxepin-CoA hydrolase / 3-oxo-5,6-dehydrosuberyl-CoA semialdehyde dehydrogenase: NY08_4066.
6) 3-Oxo-5,6-dehydrosuberyl-CoA <=> 5-Carboxy-2-pentenoyl-CoA. 3-Oxo-5,6-dehydrosuberyl-CoA + CoA <=> 5-Carboxy-2-pentenoyl-CoA + Acetyl-CoA (R09839, EC 2.3.1.223). Catalysed by 2-(1,2-epoxy-1,2-dihydrophenyl)acetyl-CoA isomerase: NY08_1478, NY08_2278, NY08_4060.
7) 5-Carboxy-2-pentenoyl-CoA <=> (3S)-3-Hydroxyadipyl-CoA. 5-Carboxy-2-pentenoyl-CoA + H2O <=> (3S)-3-Hydroxyadipyl-CoA (R06942, EC 4.2.1.17). Catalysed by enoyl-CoA hydratase: NY08_1542, NY08_234; 3-hydroxyacyl-CoA dehydrogenase / enoyl-CoA hydratase / 3-hydroxybutyryl-CoA epimerase: NY08_2153, NY08_4016, NY08_4178.
8) (3S)-3-Hydroxyadipyl-CoA <=> 3-Oxoadipyl-CoA. (3S)-3-Hydroxyadipyl-CoA + NAD+ <=> 3-Oxoadipyl-CoA + NADH + H+ (R06941, EC 1.1.1.157, 1.1.1.35). Catalysed by 3-hydroxyacyl-CoA dehydrogenase: NY08_2071; 3-hydroxybutyryl-CoA dehydrogenase: NY08_2071, NY08_2285, NY08_3315, NY08_4061, NY08_4680; 3-hydroxyacyl-CoA dehydrogenase / enoyl-CoA hydratase / 3-hydroxybutyryl-CoA epimerase: NY08_2153, NY08_4016, NY08_4178.
9) 3-Oxoadipyl-CoA <=> Succinyl-CoA. Succinyl-CoA + Acetyl-CoA <=> CoA + 3-Oxoadipyl-CoA (R00829, EC 2.3.1.16). Catalysed by acetyl-CoA acyltransferase: NY08_1204, NY08_2184, NY08_3143.

[Riboflavin biosynthesis, plants and bacteria, GTP => riboflavin/FMN/FAD (module M00125, partly present)]
1) GTP <=> 2,5-Diamino-6-(5-phospho-D-ribosylamino)pyrimidin-4(3H)-one. GTP + 4 H2O <=> Formate + 2,5-Diamino-6-(5-phospho-D-ribosylamino)pyrimidin-4(3H)-one + 2 Orthophosphate (R00425, EC 3.5.4.25). Catalysed by 3,4-dihydroxy 2-butanone 4-phosphate synthase / GTP cyclohydrolase II: NY08_1114, NY08_5229.
2) 2,5-Diamino-6-(5-phospho-D-ribosylamino)pyrimidin-4(3H)-one <=> 5-Amino-6-(5'-phosphoribosylamino)uracil. 2,5-Diamino-6-(5-phospho-D-ribosylamino)pyrimidin-4(3H)-one + H2O <=> 5-Amino-6-(5'-phosphoribosylamino)uracil + Ammonia (R03459, EC 3.5.4.26). Catalysed by diaminohydroxyphosphoribosylaminopyrimidine deaminase / 5-amino-6-(5-phosphoribosylamino)uracil reductase: NY08_1116.
3) 5-Amino-6-(5'-phosphoribosylamino)uracil <=> 5-Amino-6-(5'-phospho-D-ribitylamino)uracil. 5-Amino-6-(5'-phospho-D-ribitylamino)uracil + NADP+ <=> 5-Amino-6-(5'-phosphoribosylamino)uracil + NADPH + H+ (R03458, EC 1.1.1.193). Catalysed by diaminohydroxyphosphoribosylaminopyrimidine deaminase / 5-amino-6-(5-phosphoribosylamino)uracil reductase: NY08_1116.
4) 5-Amino-6-(5'-phospho-D-ribitylamino)uracil <=> 5-Amino-6-(1-D-ribitylamino)uracil. Reaction R07280. No gene is listed for this step.
5) New starting compound: D-Ribulose 5-phosphate <=> L-3,4-Dihydroxybutan-2-one 4-phosphate. D-Ribulose 5-phosphate <=> L-3,4-Dihydroxybutan-2-one 4-phosphate + Formate (R07281, EC 4.1.99.12). Catalysed by 3,4-dihydroxy 2-butanone 4-phosphate synthase / GTP cyclohydrolase II: NY08_1114, NY08_5229.
6) 5-Amino-6-(1-D-ribitylamino)uracil + L-3,4-Dihydroxybutan-2-one 4-phosphate <=> 6,7-Dimethyl-8-(D-ribityl)lumazine. 5-Amino-6-(1-D-ribitylamino)uracil + L-3,4-Dihydroxybutan-2-one 4-phosphate <=> 6,7-Dimethyl-8-(D-ribityl)lumazine + 2 H2O + Orthophosphate (R04457, EC 2.5.1.78). Catalysed by 6,7-dimethyl-8-ribityllumazine synthase: NY08_1113, NY08_5035.
7) 6,7-Dimethyl-8-(D-ribityl)lumazine <=> Riboflavin. 2 6,7-Dimethyl-8-(D-ribityl)lumazine <=> Riboflavin + 5-Amino-6-(1-D-ribitylamino)uracil (R00066, EC 2.5.1.9). Catalysed by riboflavin synthase: NY08_1115.
8) Riboflavin <=> FMN. ATP + Riboflavin <=> ADP + FMN (R00549, EC 2.7.1.26). Catalysed by riboflavin kinase / FMN adenylyltransferase: NY08_1365.
9) FMN <=> FAD. ATP + FMN <=> Diphosphate + FAD (R00161, EC 2.7.7.2). Catalysed by riboflavin kinase / FMN adenylyltransferase: NY08_1365.

[Leucine degradation, leucine => acetoacetate + acetyl-CoA (module M00036, partly present)]
1) L-Leucine <=> 4-Methyl-2-oxopentanoate. L-Leucine + 2-Oxoglutarate <=> 4-Methyl-2-oxopentanoate + L-Glutamate (R01090, EC 2.6.1.42). Catalysed by branched-chain amino acid aminotransferase: NY08_3825, NY08_640.
2) 4-Methyl-2-oxopentanoate + Enzyme N6-(lipoyl)lysine => [Dihydrolipoyllysine-residue (2-methylpropanoyl)transferase] S-(3-methylbutanoyl)dihydrolipoyllysine. 4-Methyl-2-oxopentanoate + Thiamin diphosphate <=> 3-Methyl-1-hydroxybutyl-ThPP + CO2 (R07601, EC 1.2.4.4). Catalysed by 2-oxoisovalerate dehydrogenase E1 component subunit alpha: NY08_1995, NY08_4087; 2-oxoisovalerate dehydrogenase E1 component subunit beta: NY08_1994, NY08_4086; 2-oxoisovalerate dehydrogenase E1 component: NY08_1992. Then: 3-Methyl-1-hydroxybutyl-ThPP + Enzyme N6-(lipoyl)lysine <=> [Dihydrolipoyllysine-residue (2-methylpropanoyl)transferase] S-(3-methylbutanoyl)dihydrolipoyllysine + Thiamin diphosphate (R07602, EC 1.2.4.4). Catalysed by 2-oxoisovalerate dehydrogenase E1 component subunit alpha: NY08_1995, NY08_4087; 2-oxoisovalerate dehydrogenase E1 component subunit beta: NY08_1994, NY08_4086; 2-oxoisovalerate dehydrogenase E1 component: NY08_1992.
3) [Dihydrolipoyllysine-residue (2-methylpropanoyl)transferase] S-(3-methylbutanoyl)dihydrolipoyllysine <=> 3-Methylbutanoyl-CoA + Enzyme N6-(dihydrolipoyl)lysine. 3-Methylbutanoyl-CoA + Enzyme N6-(dihydrolipoyl)lysine <=> CoA + [Dihydrolipoyllysine-residue (2-methylpropanoyl)transferase] S-(3-methylbutanoyl)dihydrolipoyllysine (R04097, EC 2.3.1.168). Catalysed by 2-oxoisovalerate dehydrogenase E2 component (dihydrolipoyl transacylase): NY08_1993, NY08_4085.
4) Enzyme N6-(dihydrolipoyl)lysine <=> Enzyme N6-(lipoyl)lysine. Reaction R07618 (NY08_4084, NY08_4633), as in step 6 of module M00009.
5) From the product of step 3: 3-Methylbutanoyl-CoA <=> 3-Methylcrotonyl-CoA. 3-Methylbutanoyl-CoA + FAD <=> 3-Methylcrotonyl-CoA + FADH2 (R04095, EC 1.3.8.7). Catalysed by acyl-CoA dehydrogenase: NY08_1390, NY08_1596, NY08_2081, NY08_2143, NY08_2886, NY08_4018, NY08_4214, NY08_4349, NY08_4916.
6) 3-Methylcrotonyl-CoA <=> 3-Methylglutaconyl-CoA. ATP + 3-Methylcrotonyl-CoA + HCO3- <=> ADP + Orthophosphate + 3-Methylglutaconyl-CoA (R04138, EC 6.4.1.4). Catalysed by 3-methylcrotonyl-CoA carboxylase alpha subunit: NY08_3990; 3-methylcrotonyl-CoA carboxylase beta subunit: NY08_3991.
7) 3-Methylglutaconyl-CoA <=> (S)-3-Hydroxy-3-methylglutaryl-CoA. Reaction R02085. No gene is listed for this step.
8) (S)-3-Hydroxy-3-methylglutaryl-CoA <=> Acetoacetate. (S)-3-Hydroxy-3-methylglutaryl-CoA <=> Acetyl-CoA + Acetoacetate (R01360, EC 4.1.3.4). Catalysed by hydroxymethylglutaryl-CoA lyase: NY08_2445, NY08_3082.

[Menaquinone biosynthesis, chorismate (+ polyprenyl-PP) => menaquinol (module M00116, partly present)]
1) Chorismate <=> Isochorismate (R01717, EC 5.4.4.2). Catalysed by isochorismate synthase: NY08_4520.
2) Isochorismate <=> 2-Succinyl-5-enolpyruvyl-6-hydroxy-3-cyclohexene-1-carboxylate. Isochorismate + 2-Oxoglutarate <=> 2-Succinyl-5-enolpyruvyl-6-hydroxy-3-cyclohexene-1-carboxylate + CO2 (R08165, EC 2.2.1.9). Catalysed by 2-succinyl-5-enolpyruvyl-6-hydroxy-3-cyclohexene-1-carboxylate synthase: NY08_4813.
3) 2-Succinyl-5-enolpyruvyl-6-hydroxy-3-cyclohexene-1-carboxylate <=> (1R,6R)-6-Hydroxy-2-succinylcyclohexa-2,4-diene-1-carboxylate. Reaction R08166. No gene is listed for this step.
4) (1R,6R)-6-Hydroxy-2-succinylcyclohexa-2,4-diene-1-carboxylate <=> 2-Succinylbenzoate. 2-Succinylbenzoate + H2O <=> (1R,6R)-6-Hydroxy-2-succinylcyclohexa-2,4-diene-1-carboxylate (R04031, EC 4.2.1.113). Catalysed by o-succinylbenzoate synthase: NY08_4807.
5) 2-Succinylbenzoate <=> 2-Succinylbenzoyl-CoA. ATP + 2-Succinylbenzoate + CoA <=> AMP + Diphosphate + 2-Succinylbenzoyl-CoA (R04030, EC 6.2.1.26). Catalysed by o-succinylbenzoate---CoA ligase: NY08_4800.
6) 2-Succinylbenzoyl-CoA <=> 1,4-Dihydroxy-2-naphthoyl-CoA. 2-Succinylbenzoyl-CoA <=> 1,4-Dihydroxy-2-naphthoyl-CoA + H2O (R07263, EC 4.1.3.36). Catalysed by naphthoate synthase: NY08_4805.
7) 1,4-Dihydroxy-2-naphthoyl-CoA <=> 1,4-Dihydroxy-2-naphthoate. 1,4-Dihydroxy-2-naphthoyl-CoA + H2O <=> 1,4-Dihydroxy-2-naphthoate + CoA (R07262, EC 3.1.2.28). Catalysed by 1,4-dihydroxy-2-naphthoyl-CoA hydrolase: NY08_1623, NY08_944.
8) 1,4-Dihydroxy-2-naphthoate + all-trans-Polyprenyl diphosphate <=> Demethylmenaquinol. all-trans-Polyprenyl diphosphate + 1,4-Dihydroxy-2-naphthoate <=> Demethylmenaquinol + Diphosphate + CO2 (R10757, EC 2.5.1.74). Catalysed by 1,4-dihydroxy-2-naphthoate polyprenyltransferase: NY08_4792.
9) Demethylmenaquinol <=> Menaquinol. Demethylmenaquinol + S-Adenosyl-L-methionine <=> Menaquinol + S-Adenosyl-L-homocysteine (R09736, EC 2.1.1.163). Catalysed by demethylmenaquinone methyltransferase / 2-methoxy-6-polyprenyl-1,4-benzoquinol methylase: NY08_4818.

[Cobalamin biosynthesis, cobyrinate a,c-diamide => cobalamin (module M00122, partly present)]
1) Cob(II)yrinate a,c diamide <=> Adenosyl cobyrinate a,c diamide. 2 ATP + 2 Cob(II)yrinate a,c diamide + [Reduced NADPH---hemoprotein reductase] <=> 2 Triphosphate + 2 Adenosyl cobyrinate a,c diamide + [Oxidized NADPH---hemoprotein reductase] (R12184, EC 2.5.1.17). Catalysed by cob(I)alamin adenosyltransferase: NY08_265; cob(I)alamin adenosyltransferase: NY08_1402.
2) Adenosyl cobyrinate a,c diamide <=> Adenosyl cobyrinate hexaamide. Adenosyl cobyrinate a,c diamide + 4 L-Glutamine + 4 ATP + 4 H2O <=> Adenosyl cobyrinate hexaamide + 4 L-Glutamate + 4 Orthophosphate + 4 ADP (R05225, EC 6.3.5.10). Catalysed by adenosylcobyric acid synthase: NY08_1412.
3) Adenosyl cobyrinate hexaamide <=> Adenosyl cobinamide. Reaction R07302. No gene is listed for this step.
4) Adenosyl cobinamide <=> Adenosyl cobinamide phosphate. Adenosyl cobinamide + ATP <=> Adenosyl cobinamide phosphate + ADP (R05221, EC 2.7.1.156). Catalysed by adenosylcobinamide kinase / adenosylcobinamide-phosphate guanylyltransferase: NY08_643. Alternatively: Adenosyl cobinamide + GTP <=> Adenosyl cobinamide phosphate + GDP (R06558, EC 2.7.1.156). Catalysed by adenosylcobinamide kinase / adenosylcobinamide-phosphate guanylyltransferase: NY08_643.
5) Adenosyl cobinamide phosphate <=> Adenosine-GDP-cobinamide. Adenosyl cobinamide phosphate + GTP <=> Adenosine-GDP-cobinamide + Diphosphate (R05222, EC 2.7.7.62). Catalysed by adenosylcobinamide kinase / adenosylcobinamide-phosphate guanylyltransferase: NY08_643.
6) New starting compound: Dimethylbenzimidazole <=> N1-(5-Phospho-alpha-D-ribosyl)-5,6-dimethylbenzimidazole. Nicotinate D-ribonucleotide + Dimethylbenzimidazole <=> Nicotinate + N1-(5-Phospho-alpha-D-ribosyl)-5,6-dimethylbenzimidazole + H+ (R04148, EC 2.4.2.21). Catalysed by nicotinate-nucleotide--dimethylbenzimidazole phosphoribosyltransferase: NY08_642.
7) N1-(5-Phospho-alpha-D-ribosyl)-5,6-dimethylbenzimidazole <=> alpha-Ribazole. N1-(5-Phospho-alpha-D-ribosyl)-5,6-dimethylbenzimidazole + H2O <=> alpha-Ribazole + Orthophosphate (R04594, EC 3.1.3.73). Catalysed by ribonuclease H / adenosylcobalamin/alpha-ribazole phosphatase: NY08_610.
8) Adenosine-GDP-cobinamide + alpha-Ribazole <=> Cobamide coenzyme. Cobamide coenzyme + GMP <=> Adenosine-GDP-cobinamide + alpha-Ribazole (R05223, EC 2.7.8.26). Catalysed by adenosylcobinamide-GDP ribazoletransferase: NY08_641.

[Lysine degradation, bacteria, L-lysine => glutarate => succinate/acetyl-CoA (module M00957, partly present)]
1) L-Lysine <=> 5-Aminopentanamide. L-Lysine + Oxygen <=> 5-Aminopentanamide + CO2 + H2O (R00449, EC 1.13.12.2). Catalysed by lysine 2-monooxygenase: NY08_2002.
